Tryptophan metabolism in Helicobacter pylori ELS37
Subsystem of AGORA2 Helicobacter pylori ELS37, a genome-scale metabolic model of Helicobacter pylori ELS37, version 2.01. It holds 13 reactions and 20 genes.
Reactions are grouped by the subsystem they have in other AGORA2 strains.

1. Acetyl Coenzyme A C-Acetyltransferase (ACACT1r), EC 2.3.1.9
   2 Acetyl-CoA ⇌ Acetoacetyl-CoA + CoA  (cytoplasm)
   Genes: HPELS_RS02980 or WP_001006914.1 or HPELS_RS02980

2. 2-Aminomuconate Reductase (AMCOXO), EC 1.5.1.-
   2-aminomuconate(2-) + H2O + H+ + NADPH → 2-oxoadipate(2-) + NADP+ + Ammonium  (cytoplasm)
   Genes: WP_001169372.1

3. anthranilate synthase (ANS), EC 4.1.3.27
   chorismate + L-glutamine → anthranilate + L-glutamate + H+ + Pyruvate  (cytoplasm)
   Genes: 1055527.3.1332_2.peg or 1055527.3.1333_1.peg

4. anthranilate phosphoribosyltransferase (ANPRT), EC 2.4.2.18
   anthranilate + 5-Phospho-alpha-D-ribose 1-diphosphate → Diphosphate + N-(5-Phospho-D-ribosyl)anthranilate  (cytoplasm)
   Genes: 1055527.3.1331_5.peg

5. phosphoribosylanthranilate isomerase (PRAI), EC 5.3.1.24
   N-(5-Phospho-D-ribosyl)anthranilate ⇌ 1-(2-Carboxyphenylamino)-1-deoxy-D-ribulose 5-phosphate  (cytoplasm)
   Genes: 1055527.3.1330_9_6.peg

6. indole-3-glycerol-phosphate synthase (IGPS), EC 4.1.1.48
   1-(2-Carboxyphenylamino)-1-deoxy-D-ribulose 5-phosphate + H+ → C-(3-Indolyl)-glycerol 3-phosphate + CO2 + H2O  (cytoplasm)
   Genes: 1055527.3.1330_9_6.peg

7. tryptophan synthase (indoleglycerol phosphate) (TRPS1), EC 4.2.1.20
   C-(3-Indolyl)-glycerol 3-phosphate + L-serine → Glyceraldehyde 3-phosphate + H2O + L-tryptophan  (cytoplasm)
   Genes: 1055527.3.1328_10.peg or 1055527.3.1329_11.peg

8. (1S,2R)-1-C-(indol-3-yl)glycerol 3-phosphate (TRPS3r), EC 4.2.1.20
   C-(3-Indolyl)-glycerol 3-phosphate ⇌ Glyceraldehyde 3-phosphate + Indole  (cytoplasm)
   Genes: (HPELS_RS06420 and HPELS_RS06425) or HPELS_RS00830

9. tryptophan synthase (indole) (TRPS2), EC 4.2.1.122, 4.2.1.20
   Indole + L-serine → H2O + L-tryptophan  (cytoplasm)
   Genes: (HPELS_RS06420 and HPELS_RS06425) or HPELS_RS00830

10. anthranilate synthase 2 (ANS2), EC 4.1.3.27
   chorismate + Ammonium → anthranilate + H2O + H+ + Pyruvate  (cytoplasm)
   Genes: HPELS_RS06445 and HPELS_RS06440

11. 5-(2-Formylethyl)-4,6-dihydroxypicolinate: NADP+ Oxidoreductase (FEDHPNTOR)
   5-(beta-Formylethyl)-4,6-dihydroxypicolinate + H2O + NADP+ ⇌ 5-(beta-Carboxyethyl)-4,6-dihydroxypicolinate + 2 H+ + NADPH  (cytoplasm)
   Genes: HPELS_RS05950 or WP_000860925.1

12. 5-(2-Formylethyl)-4,6-dihydroxypicolinate: NAD+ Oxidoreductase (FEDHPOR)
   5-(beta-Formylethyl)-4,6-dihydroxypicolinate + H2O + NAD+ ⇌ 5-(beta-Carboxyethyl)-4,6-dihydroxypicolinate + 2 H+ + NADH  (cytoplasm)
   Genes: HPELS_RS05950 or WP_000860925.1

13. Catalase (HMR_4227), EC 1.11.1.6
   2 3-hydroxyanthranilate + 4 O2 → Cinnavalininate + 2 Hydrogen peroxide + 4 H+ + 2 superoxide  (cytoplasm)
   Genes: HPELS_RS02125 or WP_000247317.1 or WP_000719575.1 or HPELS_RS04295